Naphthalene degradation in Staphylococcus aureus
Subsystem of KBase model GCF_001456215.1, a genome-scale metabolic model of Staphylococcus aureus. It holds 3 reactions and 1 gene.
The model file names no subsystems; reactions are grouped by the subsystem or pathway that their identifiers have in BiGG, VMH, KEGG or MetaCyc, so a group may be only a fragment of its pathway.

1. salicylate,NADH:oxygen oxidoreductase (1-hydroxylating,decarboxylating), EC 1.14.13.1
   NADH + O2 + 2 H+ + 3-Methylsalicylate → H2O + NAD + CO2 + 3-Methylcatechol  (cytosol)
   Genes: NI36_RS11340
   KEGG R06915

2. salicylate,NADH:oxygen oxidoreductase (1-hydroxylating,decarboxylating), EC 1.14.13.1
   NADH + O2 + 2 H+ + m-Cresotic acid → H2O + NAD + CO2 + 4-Methylcatechol  (cytosol)
   Genes: NI36_RS11340
   KEGG R06939

3. salicylate,NADH:oxygen oxidoreductase (1-hydroxylating,decarboxylating), EC 1.14.13.1
   NADH + O2 + 2 H+ + 4-Hydroxymethylsalicylate → H2O + NAD + CO2 + 4-Hydroxymethylcatechol  (cytosol)
   Genes: NI36_RS11340
   KEGG R06936